A KEGG organism pathway
Organism: Corynebacterium pseudotuberculosis I19 (Prokaryotes > Bacteria > Actinomycetota > Corynebacterium)
Genes are placed on KEGG's reference pathway by orthology. The organism may not use every step.

[Genes]
* CPI19_04775: ribonuclease III [K03685; EC 3.1.26.3]
* CPI19_03295: oligoribonuclease [K13288; EC 3.1.-.-]

Name of this pathway: Ribosome biogenesis in eukaryotes - Corynebacterium pseudotuberculosis I19
KEGG pathway cpx03008
Class: Genetic Information Processing > Translation
